Cardiolipin Biosynthesis CL(10:0/13:0/i-14:0/22:0) (SMP0177287, PW178979)

Organism: Homo sapiens
Category: Metabolic

Description
Cardiolipin (CL) is an important component of the inner mitochondrial membrane where it constitutes about 20% of the total lipid composition. It is essential for the optimal function of numerous enzymes that are involved in mitochondrial energy metabolism (Wikipedia). Cardiolipin biosynthesis occurs mainly in the mitochondria, but there also exists an alternative synthesis route for CDP-diacylglycerol that takes place in the endoplasmic reticulum. This second route may supplement this pathway. All membrane-localized enzymes are coloured dark green in the image. First, dihydroxyacetone phosphate (or glycerone phosphate) from glycolysis is used by the cytosolic enzyme glycerol-3-phosphate dehydrogenase [NAD(+)] to synthesize sn-glycerol 3-phosphate. Second, the mitochondrial outer membrane enzyme glycerol-3-phosphate acyltransferase esterifies an acyl-group to the sn-1 position of sn-glycerol 3-phosphate to form 1-acyl-sn-glycerol 3-phosphate (lysophosphatidic acid or LPA). Third, the enzyme 1-acyl-sn-glycerol-3-phosphate acyltransferase converts LPA into phosphatidic acid (PA or 1,2-diacyl-sn-glycerol 3-phosphate) by esterifying an acyl-group to the sn-2 position of the glycerol backbone. PA is then transferred to the inner mitochondrial membrane to continue cardiolipin synthesis. Fourth, magnesium-dependent phosphatidate cytidylyltransferase catalyzes the conversion of PA into CDP-diacylglycerol. Fifth, CDP-diacylglycerol--glycerol-3-phosphate 3-phosphatidyltransferase synthesizes phosphatidylglycerophosphate (PGP). Sixth, phosphatidylglycerophosphatase and protein-tyrosine phosphatase dephosphorylates PGP to form phosphatidylglycerol (PG). Last, cardiolipin synthase catalyzes the synthesis of cardiolipin by transferring a phosphatidyl group from a second CDP-diacylglycerol to PG. It requires a divalent metal cation cofactor.

Reactions among these elements
1. Dihydroxyacetone phosphate + NADH => Glycerol 3-phosphate + NAD; catalyst: Glycerol-3-phosphate dehydrogenase [NAD(+)], cytoplasmic (GPD1)
2. Decanoyl-CoA + Glycerol 3-phosphate => Coenzyme A + LysoPA(10:0/0:0); catalyst: Glycerol-3-phosphate acyltransferase (GPAM), glycerol-3-phosphate acyltransferase
3. LysoPA(10:0/0:0) + Tridecanoyl-CoA => Coenzyme A + PA(10:0/13:0); catalyst: 1-Acyl-sn-glycerol-3-phosphate acyltransferase epsilon

Proteins
Glycerol-3-phosphate dehydrogenase [NAD(+)], cytoplasmic (GPD1, P21695); 1-Acyl-sn-glycerol-3-phosphate acyltransferase epsilon (AGPAT5, Q9NUQ2); Phosphatidate cytidylyltransferase 2 (CDS2, O95674); CDP-diacylglycerol--glycerol-3-phosphate 3-phosphatidyltransferase, mitochondrial (PGS1, Q32NB8); Phosphatidylglycerophosphatase and protein-tyrosine phosphatase 1 (PTPMT1, Q8WUK0); Cardiolipin synthase (CRLS1, Q9UJA2); Glycerol-3-phosphate acyltransferase

Genes in the diagram
GPAM

Metabolites
Coenzyme A; Cytidine monophosphate; Cytidine triphosphate; Decanoyl-CoA; Dihydroxyacetone phosphate; Glycerol 3-phosphate; Hydrogen Ion; LysoPA(10:0/0:0); NAD; NADH; PA(10:0/13:0); PG(16:0/16:0); Phosphate; Pyrophosphate; Tridecanoyl-CoA; Water

References
PMID 16678169, PMID 21173190, PMID 22409430, PMID 18238778, PMID 16460752, PMID 24549054, PMID 7772607, PMID 14702039, PMID 17974005